Porphyrin and chlorophyll metabolism in Gardnerella vaginalis 75712
Subsystem of 698951.3 (emmamglass/bacterialvaginosis_interactions), a genome-scale metabolic model of Gardnerella vaginalis 75712. It holds 10 reactions and 11 genes.
The model file names no subsystems; reactions are grouped by the subsystem or pathway that their identifiers have in BiGG, VMH, KEGG or MetaCyc, so a group may be only a fragment of its pathway.
The model names genes by KEGG entries, such as bpsa:BBU_1201. These are probably homologs, not this organism's own genes.

1. CobT, EC 2.4.2.21
   Nicotinate ribonucleotide + Dimethylbenzimidazole ⇌ Niacin + alpha-Ribazole 5'-phosphate + H+  (cytosol)
   Genes: bpsa:BBU_1201

2. alpha-ribazole 5-phosphate phosphatase, EC 3.1.3.73
   H2O + alpha-Ribazole 5'-phosphate → alpha-Ribazole + Phosphate  (cytosol)
   Genes: cjk:jk0669

3. Coproporphyrinogen-Iii:S-Adenosyl-L-Methionine Oxidoreductase(Decarboxylating), EC 1.3.98.3, 1.3.99.22
   CoproporphyrinogenIII + 2 S-Adenosyl-L-methionine ⇌ ProtoporphyrinogenIX + 2 5'-Deoxyadenosine + 2 CO2 + 2 L-Methionine  (cytosol)
   Genes: dfo:Dform_00671

4. Magnesium-protoporphyrin IX chelatase, EC 6.6.1.1
   Mg + Protoporphyrin + H2O + ATP ⇌ Mg-protoporphyrin IX + ADP + Phosphate + 3 H+  (cytosol)
   Genes: ssan:NX02_18490 or mka:MK0192

5. 3-vinylbacteriochlorophyllide-a:ferredoxin oxidoreductase
   Chlorophyllide + Reducedferredoxin + 2 H+ ⇌ 2-deacetyl-2-vinyl bacteriochlorophyllide a + Oxidizedferredoxin  (cytosol)
   Genes: paa:Paes_1535

6. 3-hydroxyethylbacteriochlorophyllide-a:ferredoxin oxidoreductase
   2-devinyl-2-hydroxyethylchlorophyllide a + 2 H+ + Reducedferredoxin ⇌ 3-Hydroxyethylbacteriochlorophyllide a + Oxidizedferredoxin  (cytosol)
   Genes: paa:Paes_1535

7. (S)-4-Amino-5-oxopentanoate 4,5-aminomutase, EC 5.4.3.8
   L-Glutamate1-semialdehyde ⇌ 5-Aminolevulinate  (cytosol)
   Genes: ckp:ckrop_1905

8. Anaerobic Cobalt Chelatase, EC 4.99.1.3
   Co2+ + Sirohydrochlorin ⇌ Cobalt-precorrin 2 + 2 H+  (cytosol)
   Genes: kal:KALB_1452

9. S-Adenosyl-L-Methionine:Cobalt-Precorrin-5B (C1)-Methyltransferase, EC 2.1.1.195
   Cobalt-precorrin 5B + S-Adenosyl-L-methionine ⇌ Cobalt-precorrin 6 + S-Adenosyl-homocysteine + H+  (cytosol)
   Genes: fpra:CG447_11805 or pth:PTH_0951

10. adenosylcobyric acid synthase (glutamine-hydrolysing), EC 6.3.5.10
   Adenosyl cobyrinate diamide + 4 H2O + 4 ATP + 4 L-Glutamine ⇌ Adenosylcobyric acid + 4 ADP + 4 Phosphate + 4 L-Glutamate + 4 H+  (cytosol)
   Genes: fpra:CG447_11875

Genes: bpsa:BBU_1201, dfo:Dform_00671, cjk:jk0669, ssan:NX02_18490, mka:MK0192, paa:Paes_1535, ckp:ckrop_1905, kal:KALB_1452, fpra:CG447_11805, pth:PTH_0951, fpra:CG447_11875